Cardiolipin Biosynthesis CL(10:0/14:0/14:1(9Z)/22:1(9Z)) (PW004044)

Organism: Saccharomyces cerevisiae S288C
Source: YMDB

Reactions of these enzymes among the pathway's metabolites
1. PA(10:0/14:0) + Hydrogen Ion + Cytidine triphosphate => Pyrophosphate + CDP-DG(10:0/14:0); enzyme: Phosphatidate cytidylyltransferase (CDS1), Phosphatidate cytidylyltransferase, mitochondrial (TAM41)
2. CDP-DG(10:0/14:0) + Glycerol 3-phosphate => PGP(16:0/16:0) + Hydrogen Ion + Cytidine monophosphate; enzyme: CDP-diacylglycerol--glycerol-3-phosphate 3-phosphatidyltransferase (PGS1)
3. PGP(16:0/16:0) + water => phosphate + PG(16:0/16:0); enzyme: Phosphatidylglycerophosphatase GEP4, mitochondrial (GEP4)
4. PG(16:0/16:0) + CDP-DG(14:1(9Z)/22:1(9Z)) => Cytidine monophosphate + Hydrogen Ion + CL(10:0/14:0/14:1(9Z)/22:1(9Z)); enzyme: Cardiolipin synthase (CRD1)
5. CL(10:0/14:0/14:1(9Z)/22:1(9Z)) => 1-MLCL(0:0/10:0/14:0/14:1(9Z)); enzyme: Cld1p (N1P9W4)
6. 2-MLCL(10:0/14:0/14:1(9Z)/0:0) => CL(10:0/14:0/14:1(9Z)/22:1(9Z)); enzyme: Taz1p (N1NWI7)

Proteins
Probable 1-acyl-sn-glycerol-3-phosphate acyltransferase (SLC1, YDL052C, P33333); Glycerol-3-phosphate O-acyltransferase 1 (GPT1, YBL011W, P32784); Glycerol-3-phosphate O-acyltransferase 2 (GPT2, YKR067W, P36148); Lysophospholipid acyltransferase (ALE1, YOR175C, Q08548); CDP-diacylglycerol--glycerol-3-phosphate 3-phosphatidyltransferase (PGS1, YCL004W, P25578); Phosphatidate cytidylyltransferase (CDS1, YBR029C, P38221); Cardiolipin synthase (CRD1, YDL142C, Q07560); Lipase 5 (TGL5, YOR081C, Q12043); Lipase 4 (TGL4, YKR089C, P36165); Phosphatidylglycerophosphatase GEP4, mitochondrial (GEP4, YHR100C, P38812); Taz1p (N1NWI7); Cld1p (N1P9W4); Mitochondrial distribution and morphology protein 35 (MDM35, YKL053C-A, O60200); Mitochondrial distribution and morphology protein 10 (MDM10, YAL010C, P18409); Maintenance of mitochondrial morphology protein 1 (MMM1, YLL006W, P41800); Mitochondrial distribution and morphology protein 34 (MDM34, YGL219C, P53083); Phosphatidate cytidylyltransferase, mitochondrial (TAM41, YGR046W, P53230); Protein UPS1, mitochondrial (UPS1, YLR193C, Q05776); Lysophosphatidic acid:oleoyl-CoA acyltransferase 1 (LOA1, YPR139C, Q06508); Mitochondrial distribution and morphology protein 12 (MDM12, YOL009C, Q92328)

Metabolites
Coenzyme A; Glycerol 3-phosphate; Pyrophosphate; LPA(16:0/0:0); Cytidine triphosphate; Palmityl-CoA; Dihydroxyacetone phosphate; Cytidine monophosphate; NADPH; NADP; hexadec-2-enoyl-CoA; palmitoyl-CoA; hydron; water; phosphate; PA(16:0/16:1(9Z)); CL(10:0/14:0/14:1(9Z)/22:1(9Z)); 1-MLCL(0:0/10:0/14:0/14:1(9Z)); 2-MLCL(10:0/14:0/14:1(9Z)/0:0); CDP-DG(10:0/14:0); CDP-DG(14:1(9Z)/22:1(9Z)); PA(10:0/14:0); PGP(16:0/16:0); PG(16:0/16:0); Glycerone phosphate